AGORA2 Bacteroides vulgatus ERR2221272: NAD metabolism
Organism: Bacteroides vulgatus ERR2221272
15 reactions and 12 genes.

1. L-aspartate oxidase (ASPO1), EC 1.4.3.16
   L-aspartate + Water + O2 → Hydrogen peroxide + Ammonium + Oxaloacetate  (cytosol)
   Genes: ERR2221272.contigs.RAST.CDS.4095

2. L-aspartate oxidase (ASPO5), EC 1.4.3.16
   L-aspartate + Fumarate → proton + Iminoaspartate + Succinate  (cytosol)

3. quinolinate synthase (QULNS), EC 4.1.99.-
   Dihydroxyacetone phosphate + Iminoaspartate → 2 Water + hydrogenphosphate + quinolinate(2-)  (cytosol)
   Genes: ERR2221272.contigs.RAST.CDS.1120

4. Nicotinate-Nucleotide Diphosphorylase (Carboxylating) (NNDPR), EC 2.4.2.19
   2 proton + 5-Phospho-alpha-D-ribose 1-diphosphate + quinolinate(2-) → Carbon dioxide + Nicotinate D-ribonucleotide + Diphosphate  (cytosol)
   Genes: ERR2221272.contigs.RAST.CDS.3067

5. Nicotinate-Nucleotide Adenylyltransferase (NNATr), EC 2.7.7.1, 2.7.7.18
   ATP + proton + Nicotinate D-ribonucleotide → Deamino-NAD+ + Diphosphate  (cytosol)
   Genes: ERR2221272.contigs.RAST.CDS.1955

6. NAD synthase (nh3) (NADS1), EC 6.3.1.5, 6.3.5.1
   ATP + Deamino-NAD+ + Ammonium → AMP + proton + Nicotinamide adenine dinucleotide + Diphosphate  (cytosol)
   Genes: ERR2221272.contigs.RAST.CDS.3077

7. NAD Synthase (Glutamine-Hydrolysing) (NADS2), EC 6.3.5.1
   ATP + Deamino-NAD+ + L-glutamine + Water → AMP + L-glutamate + proton + Nicotinamide adenine dinucleotide + Diphosphate  (cytosol)
   Genes: ERR2221272.contigs.RAST.CDS.3077

8. Nicotinate-nucleotide dimethylbenzimidazole phosphoribosyltransferase (NNDMBRT), EC 2.4.2.21
   5,6-Dimethylbenzimidazole + Nicotinate D-ribonucleotide → N1-(5-Phospho-alpha-D-ribosyl)-5,6-dimethylbenzimidazole + proton + Nicotinate  (cytosol)
   Genes: ERR2221272.contigs.RAST.CDS.1910

9. NAPRTase (NAPRT), EC 2.4.2.11
   proton + Nicotinate + 5-Phospho-alpha-D-ribose 1-diphosphate → Nicotinate D-ribonucleotide + Diphosphate  (cytosol)

10. Nicotinate D-Ribonucleotide Phosphohydrolase (NT5C), EC 3.1.3.-, 3.1.3.5
   Water + Nicotinate D-ribonucleotide → Nicotinate D-ribonucleoside + hydrogenphosphate  (cytosol)
   Genes: ERR2221272.contigs.RAST.CDS.2658 or ERR2221272.contigs.RAST.CDS.2657 or ERR2221272.contigs.RAST.CDS.2801

11. nucleotide phosphatase (NP1_r), EC 2.4.2.1
   proton + Nicotinate + alpha-D-Ribose 1-phosphate ⇌ Nicotinate D-ribonucleoside + hydrogenphosphate  (cytosol)
   Genes: ERR2221272.contigs.RAST.CDS.238 or ERR2221272.contigs.RAST.CDS.538

12. L-aspartate oxidase (ASPO6), EC 1.4.3.16
   L-aspartate + O2 → Hydrogen peroxide + proton + Iminoaspartate  (cytosol)
   Genes: ERR2221272.contigs.RAST.CDS.4095

13. NAD Kinase (NADK), EC 2.7.1.23
   ATP + Nicotinamide adenine dinucleotide → ADP + proton + Nicotinamide adenine dinucleotide phosphate  (cytosol)
   Genes: ERR2221272.contigs.RAST.CDS.3831

14. NAD kinase (dTTP) (NADK2), EC 2.7.1.23
   dTTP + Nicotinamide adenine dinucleotide → dTDP + proton + Nicotinamide adenine dinucleotide phosphate  (cytosol)
   Genes: ERR2221272.contigs.RAST.CDS.3831

15. Purine-Nucleoside Phosphorylase (PNP), EC 2.4.2.-, 2.4.2.1
   hydrogenphosphate + N-Ribosylnicotinamide ⇌ proton + Nicotinamide + alpha-D-Ribose 1-phosphate  (cytosol)
   Genes: (ERR2221272.contigs.RAST.CDS.238 or ERR2221272.contigs.RAST.CDS.538) or ERR2221272.contigs.RAST.CDS.538